Path2Models BMID000000140383: Glycine, serine and threonine metabolism
Organism: Pseudomonas syringae pv. tomato (strain DC3000)
35 reactions and 40 genes.
The model assigns no subsystems; reactions are grouped by the KEGG pathway of their KEGG reaction, so a group may be only a fragment of its pathway. Arrows are two-way because the pipeline did not curate directions.

- 2-oxoglutarate + L-2,4-diazaniumylbutyrate ⇌ L-aspartate 4-semialdehyde + L-glutamate in the intracellular. L-2,4-diaminobutyrate:2-oxoglutarate 4-aminotransferase (EC 2.6.1.-, 2.6.1.76), encoded by PSPTO_RS11065 [PSPTO_2136].
- H(+) + 4-phosphonato-L-aspartic acid(2-) + NADPH ⇌ L-aspartate 4-semialdehyde + NADP(+) + phosphate in the intracellular. L-Aspartate-4-semialdehyde:NADP+ oxidoreductase (phosphorylating) (EC 1.2.1.11), encoded by asd [PSPTO_2176].
- H(+) + NADH(2-) + L-aspartate 4-semialdehyde ⇌ L-homoserine zwitterion + NAD(+) in the intracellular. L-Homoserine:NAD+ oxidoreductase (EC 1.1.1.3), encoded by PSPTO_RS07770 [PSPTO_1480].
- H(+) + O-phosphonato-L-homoserine(2-) + ADP ⇌ ATP + L-homoserine zwitterion in the intracellular. ATP:L-homoserine O-phosphotransferase (EC 2.7.1.39), encoded by PSPTO_RS01835 [PSPTO_0346] or thrH [PSPTO_2281].
- H(+) + L-aspartate 4-semialdehyde + NADPH ⇌ L-homoserine zwitterion + NADP(+) in the intracellular. L-homoserine:NADP+ oxidoreductase (EC 1.1.1.3), encoded by PSPTO_RS07770 [PSPTO_1480].
- H2O + betaine aldehyde + NADP(+) ⇌ 2 H(+) + betaine + NADPH in the intracellular. p-Cumic alcohol:NADP+ oxidoreductase (EC 1.2.1.8), encoded by betB [PSPTO_0441].
- H2O + betaine aldehyde + NAD(+) ⇌ 2 H(+) + NADH(2-) + betaine in the intracellular. p-cumic alcohol:NAD+ oxidoreductase (EC 1.2.1.3, 1.2.1.8), encoded by betB [PSPTO_0441].
- homocysteine zwitterion + betaine ⇌ N,N-dimethylglycine zwitterion + L-methionine zwitterion in the intracellular. Trimethylaminoacetate:L-homosysteine S-methyltransferase (EC 2.1.1.5), encoded by metH [PSPTO_2732] or metE [PSPTO_4179].
- H(+) + NADH(2-) + 3-phospho-hydroxypyruvate ⇌ 3-phospho-D-glycerate + NAD(+) in the intracellular. 3-Phospho-D-glycerate:NAD+ 2-oxidoreductase (EC 1.1.1.95), encoded by serA [PSPTO_5294].
- 3-phospho-D-glycerate ⇌ 2-phospho-D-glycerate in the intracellular. 2-Phospho-D-glycerate 2,3-phosphomutase (EC 5.4.2.1, 5.4.2.4), encoded by gpmI [PSPTO_5327].
- H(+) + 3-phospho-D-glycerate + ADP ⇌ D-glycerate + ATP in the intracellular. ATP:(R)-glycerate 3-phosphotransferase (EC 2.7.1.31), encoded by PSPTO_RS16970 [PSPTO_3280].
- H(+) + NADH(2-) + 3-hydroxypyruvate ⇌ D-glycerate + NAD(+) in the intracellular. D-Glycerate:NAD+ 2-oxidoreductase (EC 1.1.1.26, 1.1.1.29, 1.1.1.79, 1.1.1.81), encoded by PSPTO_RS01370 [PSPTO_0258].
- H(+) + 3-hydroxypyruvate + NADPH ⇌ D-glycerate + NADP(+) in the intracellular. D-Glycerate:NADP+ 2-oxidoreductase (EC 1.1.1.79, 1.1.1.81, 1.1.1.92), encoded by PSPTO_RS01370 [PSPTO_0258].
- H(+) + betaine aldehyde + NADPH ⇌ NADP(+) + choline in the intracellular. R08558 (EC 1.1.1.-, 1.1.1.1), encoded by betA [PSPTO_0443].
- choline + an oxidized electron acceptor ⇌ AH2 + betaine aldehyde in the intracellular. choline:acceptor 1-oxidoreductase (EC 1.1.99.1), encoded by betA [PSPTO_0443].
- H(+) + NADH(2-) + betaine aldehyde ⇌ NAD(+) + choline in the intracellular. R08557 (EC 1.1.1.-, 1.1.1.1, 1.1.99.1), encoded by betA [PSPTO_0443].
- H(+) + NADH(2-) + lipoylprotein ⇌ dihydrolipoylprotein + NAD(+) in the intracellular. dihydrolipoylprotein:NAD+ oxidoreductase (EC 1.8.1.4), encoded by lpdA [PSPTO_2201].
- NH4(+) + dihydrolipoylprotein + (6R)-5,10-methylenetetrahydrofolate ⇌ (6S)-5,6,7,8-tetrahydrofolate + S(8)-aminomethyldihydrolipoylprotein in the intracellular. S-aminomethyldihydrolipoylprotein:(6S)-tetrahydrofolate aminomethyltransferase (ammonia-forming) (EC 2.1.2.10), encoded by gcvT [PSPTO_0316] or gcvT [PSPTO_1275] or glyA [PSPTO_0461] or glyA [PSPTO_2427] or glyA [PSPTO_4632].
- CO(2) + S(8)-aminomethyldihydrolipoylprotein ⇌ glycine + lipoylprotein in the intracellular. glycine:lipoylprotein oxidoreductase (decarboxylating and acceptor-aminomethylating) (EC 1.4.4.2), encoded by gcvP [PSPTO_1276].
- glycine + acetaldehyde ⇌ L-allothreonine zwitterion in the intracellular. L-Allothreonine acetaldehyde-lyase (EC 4.1.2.48, 4.1.2.49, 4.1.2.5), encoded by PSPTO_RS02155 [PSPTO_0410] or ltaE [PSPTO_1841].
- L-ornithinium(1+) + guanidinoacetic acid zwitterion ⇌ glycine + L-argininium(1+) in the intracellular. L-Arginine:glycine amidinotransferase (EC 2.1.4.1), encoded by PSPTO_RS04630 [PSPTO_0873].
- H2O + sarcosine + dioxygen ⇌ hydrogen peroxide + glycine + formaldehyde in the intracellular. sarcosine:oxygen oxidoreductase (demethylating) (EC 1.5.3.1), encoded by PSPTO_RS02400 [PSPTO_0457] or PSPTO_RS02405 [PSPTO_0458] or PSPTO_RS02410 [PSPTO_0459] or PSPTO_RS02415 [PSPTO_0460] or PSPTO_RS12715 [PSPTO_2449] or PSPTO_RS12720 [PSPTO_2450] or PSPTO_RS12725 [PSPTO_2451] or PSPTO_RS12730 [PSPTO_2452] or PSPTO_RS13055 [PSPTO_2519] or solA [PSPTO_3327].
- H2O + Electron-transferring flavoprotein + sarcosine ⇌ a reduced electron-transfer flavoprotein + glycine + formaldehyde in the intracellular. sarcosine:electron-transfer flavoprotein oxidoreductase (demethylating) (EC 1.5.8.3), encoded by PSPTO_RS02400 [PSPTO_0457] or PSPTO_RS02405 [PSPTO_0458] or PSPTO_RS02410 [PSPTO_0459] or PSPTO_RS02415 [PSPTO_0460] or PSPTO_RS12715 [PSPTO_2449] or PSPTO_RS12720 [PSPTO_2450] or PSPTO_RS12725 [PSPTO_2451] or PSPTO_RS12730 [PSPTO_2452] or PSPTO_RS13055 [PSPTO_2519] or solA [PSPTO_3327].
- (6R)-5,10-methylenetetrahydrofolate + H2O + glycine ⇌ L-serine + (6S)-5,6,7,8-tetrahydrofolate in the intracellular. 5,10-Methylenetetrahydrofolate:glycine hydroxymethyltransferase (EC 2.1.2.1), encoded by glyA [PSPTO_0461] or glyA [PSPTO_2427] or glyA [PSPTO_4632] or gcvT [PSPTO_0316] or gcvT [PSPTO_1275].
- H2O + O-phospho-L-serine ⇌ L-serine + phosphate in the intracellular. O-phospho-L-serine phosphohydrolase (EC 3.1.3.2, 3.1.3.26, 3.1.3.3, 3.1.3.8), encoded by thrH [PSPTO_2281] or serB [PSPTO_4957].
- NH4(+) + pyruvate ⇌ L-serine in the intracellular. L-serine ammonia-lyase (EC 4.2.1.13, 4.3.1.15, 4.3.1.17, 4.3.1.19), encoded by PSPTO_RS09830 [PSPTO_1886] or ilvA [PSPTO_3806] or ilvA [PSPTO_5288].
- H(+) + CMP + 3-sn-phosphatidyl-L-serine ⇌ a CDP-diacylglycerol + L-serine in the intracellular. CDP-diacylglycerol:L-serine 3-phosphatidyltransferase (EC 2.7.8.8), encoded by pssA [PSPTO_0984] or pssA [PSPTO_3463].
- H2O + D-glyceraldehyde 3-phosphate + L-tryptophan zwitterion ⇌ L-serine + (1S,2R)-1-C-(indol-3-yl)glycerol 3-phosphate(2-) in the intracellular. L-serine hydro-lyase [adding 1-C-(indol-3-yl)glycerol 3-phosphate; L-tryptophan and glyceraldehyde-3-phosphate-forming] (EC 4.2.1.20), encoded by trpB [PSPTO_0158] or trpA [PSPTO_0159].
- L-serine + glyoxylate ⇌ glycine + 3-hydroxypyruvate in the intracellular. L-Serine:glyoxylate aminotransferase (EC 2.6.1.45), encoded by glyA [PSPTO_0461] or glyA [PSPTO_2427] or glyA [PSPTO_4632].
- glycine + acetaldehyde ⇌ L-threonine zwitterion in the intracellular. L-threonine acetaldehyde-lyase (glycine-forming) (EC 4.1.2.48, 4.1.2.5), encoded by PSPTO_RS02155 [PSPTO_0410] or ltaE [PSPTO_1841].
- NH4(+) + 2-oxobutanoate ⇌ L-threonine zwitterion in the intracellular. L-threonine ammonia-lyase (2-oxobutanoate-forming) (EC 4.3.1.19), encoded by ilvA [PSPTO_3806] or ilvA [PSPTO_5288].
- O-phosphonato-L-homoserine(2-) + H2O ⇌ L-threonine zwitterion + phosphate in the intracellular. O-phospho-L-homoserine phosphate-lyase (adding water;L-threonine-forming) (EC 4.2.3.1, 4.2.99.2), encoded by thrC [PSPTO_1481].
- 2-oxoglutarate + O-phospho-L-serine ⇌ 3-phospho-hydroxypyruvate + L-glutamate in the intracellular. 3-Phosphoserine:2-oxoglutarate aminotransferase (EC 2.6.1.52), encoded by serC [PSPTO_1746].
- ATP + L-aspartate(1-) ⇌ 4-phosphonato-L-aspartic acid(2-) + ADP in the intracellular. ATP:L-aspartate 4-phosphotransferase (EC 2.7.2.4), encoded by PSPTO_RS09595 [PSPTO_1843].
- NH4(+) + hydrogen peroxide + methylglyoxal ⇌ ammonioacetone + H2O + dioxygen in the intracellular. aminoacetone:oxygen oxidoreductase(deaminating) (EC 1.4.3.21, 1.4.3.4), encoded by PSPTO_RS26240 [PSPTO_5074].

Genes: gpmI, PSPTO_RS11065, betA, betB, PSPTO_RS16970, serA, PSPTO_RS02155, ltaE, PSPTO_RS04630, PSPTO_RS09595, serC, PSPTO_RS02400, PSPTO_RS02405, PSPTO_RS02410, PSPTO_RS02415, PSPTO_RS12715, PSPTO_RS12720, PSPTO_RS12725, PSPTO_RS12730, PSPTO_RS13055, solA, thrH, serB, glyA, gcvT, ilvA, thrC, asd, PSPTO_RS09830, PSPTO_RS01835, gcvP, PSPTO_RS07770, PSPTO_RS26240, PSPTO_RS01370, lpdA, pssA, trpB, trpA, metH, metE